Thiamine metabolism in an organism or community that the file does not name
Subsystem of allOutput (diCenzo-GC/S_meliloti_pSymA_swapping), a genome-scale metabolic model of an organism or community that the file does not name. It holds 7 reactions and 7 genes.
The model file names no subsystems; reactions are grouped by the subsystem or pathway that their identifiers have in BiGG, VMH, KEGG or MetaCyc, so a group may be only a fragment of its pathway.

reaction | equation | compartment | EC | gene rule | PMID
rxn03909_c0: 1-Deoxy-D-xylulose-5-phosphate pyruvate-lyase (carboxylating) | H+ + Glyceraldehyde3-phosphate + Pyruvate → CO2 + 1-deoxy-D-xylulose5-phosphate | cytosol | 2.2.1.7 | smc00972 | -
rxn07295_c0: glycine oxidase | Glycine → 3 H+ + Iminoglycine | cytosol | 1.4.3.19 | smb20877 or smb20616 | -
rxn02484_c0: ATP:4-amino-5-hydroxymethyl-2-methylpyrimidine 5-phosphotransferase | ATP + Toxopyrimidine ⇌ ADP + 4-Amino-5-phosphomethyl-2-methylpyrimidine | cytosol | 2.7.1.49 | smb20962 | -
rxn03108_c0: ATP:4-amino-2-methyl-5-phosphomethylpyrimidine phosphotransferase | ATP + 4-Amino-5-phosphomethyl-2-methylpyrimidine ⇌ ADP + 4-Amino-2-methyl-5-diphosphomethylpyrimidine | cytosol | 2.7.4.7 | smb20962 | -
rxn02305_c0: 2-Methyl-4-amino-5-hydroxymethylpyrimidine-diphosphate:4-methyl-5- | H+ + 4-Methyl-5--2-phosphoethyl-thiazole + 4-Amino-2-methyl-5-diphosphomethylpyrimidine ⇌ PPi + Thiamine phosphate | cytosol | 2.5.1.3 | smc03996 or smb20618 | -
rxn00438_c0: ATP:thiamin-phosphate phosphotransferase | ATP + Thiamine phosphate → ADP + TPP | cytosol | 2.7.4.16 | unknown gene | -
rxn00440_c0: ATP:thiamin pyrophosphotransferase | ATP + Thiamin ⇌ AMP + TPP | cytosol | 2.7.6.2 | smc03867 | -

Genes: smc00972, smb20877, smb20616, smb20962, smc03996, smb20618, smc03867